AGORA2 Enterobacter hormaechei YT2: Methane metabolism
Organism: Enterobacter hormaechei YT2
3 reactions and 2 genes.

- D-arabino-6-Phospho-hex-3-ulose <=> D-Fructose 6-phosphate in the cytosol. 6-phospho-3-hexuloisomerase (EC 5.3.1.27), encoded by g.25881.CDS.3176.
- hydroxymethylglutathione + NAD+ <=> S-formylglutathionate(1-) + H+ + NADH in the cytosol. formaldehyde dehydrogenase (EC 1.1.1, 1.1.1.284), encoded by g.25881.CDS.1381.
- S-(hydroxymethyl)glutathione(1-) + NADP+ <=> S-formylglutathionate(1-) + H+ + NADPH in the cytosol. S-(hydroxymethyl)glutathione:NADP+ oxidoreductase (EC 1.1.1.284), encoded by g.25881.CDS.1381.